Organism: Arabidopsis thaliana

Reactions catalysed:
TG(20:0/16:0/18:1(9Z)) + Water => Hydrogen Ion + DG(20:0/16:0/0:0) + Oleic acid
TG(20:0/16:0/18:1(11Z)) + Water => Hydrogen Ion + DG(20:0/16:0/0:0) + cis-Vaccenic acid
TG(20:0/16:0/18:2(9Z,12Z)) + Water => Hydrogen Ion + DG(20:0/16:0/0:0) + Linoleic acid
TG(20:0/16:0/18:3(6Z,9Z,12Z)) + Water => Hydrogen Ion + DG(20:0/16:0/0:0) + γ-Linolenic acid
TG(20:0/16:0/18:3(9Z,12Z,15Z)) + Water => Hydrogen Ion + DG(20:0/16:0/0:0) + α-Linolenic acid
TG(20:0/16:0/20:0) + Water => Hydrogen Ion + DG(20:0/16:0/0:0) + Arachidic acid
TG(20:0/16:0/20:1(11Z)) + Water => Hydrogen Ion + DG(20:0/16:0/0:0) + 11Z-Eicosenoic acid
TG(20:0/16:0/20:1(13Z)) + Water => Hydrogen Ion + DG(20:0/16:0/0:0) + Paullinic acid
TG(20:0/16:0/22:0) + Water => Hydrogen Ion + DG(20:0/16:0/0:0) + Behenic acid
TG(20:0/16:0/22:1(13Z)) + Water => Hydrogen Ion + DG(20:0/16:0/0:0) + Erucic acid
TG(20:0/18:0/16:0) + Water => Hydrogen Ion + DG(20:0/18:0/0:0) + Palmitic acid
TG(20:0/18:0/18:0) + Water => Hydrogen Ion + DG(20:0/18:0/0:0) + Stearic acid
TG(20:0/18:0/18:1(9Z)) + Water => Hydrogen Ion + DG(20:0/18:0/0:0) + Oleic acid
TG(20:0/18:0/18:1(11Z)) + Water => Hydrogen Ion + DG(20:0/18:0/0:0) + cis-Vaccenic acid
TG(20:0/18:0/18:2(9Z,12Z)) + Water => Hydrogen Ion + DG(20:0/18:0/0:0) + Linoleic acid
TG(20:0/18:0/18:3(6Z,9Z,12Z)) + Water => Hydrogen Ion + DG(20:0/18:0/0:0) + γ-Linolenic acid
TG(20:0/18:0/18:3(9Z,12Z,15Z)) + Water => Hydrogen Ion + DG(20:0/18:0/0:0) + α-Linolenic acid
TG(20:0/18:0/20:0) + Water => Hydrogen Ion + DG(20:0/18:0/0:0) + Arachidic acid
TG(20:0/18:0/20:1(11Z)) + Water => Hydrogen Ion + DG(20:0/18:0/0:0) + 11Z-Eicosenoic acid
TG(20:0/18:0/20:1(13Z)) + Water => Hydrogen Ion + DG(20:0/18:0/0:0) + Paullinic acid
TG(20:0/18:0/22:0) + Water => Hydrogen Ion + DG(20:0/18:0/0:0) + Behenic acid
TG(20:0/18:0/22:1(13Z)) + Water => Hydrogen Ion + DG(20:0/18:0/0:0) + Erucic acid
TG(20:0/18:1(9Z)/16:0) + Water => Hydrogen Ion + DG(20:0/18:1(9Z)/0:0) + Palmitic acid
TG(20:0/18:1(9Z)/18:0) + Water => Hydrogen Ion + DG(20:0/18:1(9Z)/0:0) + Stearic acid
TG(20:0/18:1(9Z)/18:1(9Z)) + Water => Hydrogen Ion + DG(20:0/18:1(9Z)/0:0) + Oleic acid
TG(20:0/18:1(9Z)/18:1(11Z)) + Water => Hydrogen Ion + DG(20:0/18:1(9Z)/0:0) + cis-Vaccenic acid
TG(20:0/18:1(9Z)/18:2(9Z,12Z)) + Water => Hydrogen Ion + DG(20:0/18:1(9Z)/0:0) + Linoleic acid
TG(20:0/18:1(9Z)/18:3(6Z,9Z,12Z)) + Water => Hydrogen Ion + DG(20:0/18:1(9Z)/0:0) + γ-Linolenic acid
TG(20:0/18:1(9Z)/18:3(9Z,12Z,15Z)) + Water => Hydrogen Ion + DG(20:0/18:1(9Z)/0:0) + α-Linolenic acid
TG(20:0/18:1(9Z)/20:0) + Water => Hydrogen Ion + DG(20:0/18:1(9Z)/0:0) + Arachidic acid
TG(20:0/18:1(9Z)/20:1(11Z)) + Water => Hydrogen Ion + DG(20:0/18:1(9Z)/0:0) + 11Z-Eicosenoic acid
TG(20:0/18:1(9Z)/20:1(13Z)) + Water => Hydrogen Ion + DG(20:0/18:1(9Z)/0:0) + Paullinic acid
TG(20:0/18:1(9Z)/22:0) + Water => Hydrogen Ion + DG(20:0/18:1(9Z)/0:0) + Behenic acid
TG(20:0/18:1(9Z)/22:1(13Z)) + Water => Hydrogen Ion + DG(20:0/18:1(9Z)/0:0) + Erucic acid
TG(20:0/18:1(11Z)/16:0) + Water => Hydrogen Ion + DG(20:0/18:1(11Z)/0:0) + Palmitic acid
TG(20:0/18:1(11Z)/18:0) + Water => Hydrogen Ion + DG(20:0/18:1(11Z)/0:0) + Stearic acid
TG(20:0/18:1(11Z)/18:1(9Z)) + Water => Hydrogen Ion + DG(20:0/18:1(11Z)/0:0) + Oleic acid
TG(20:0/18:1(11Z)/18:1(11Z)) + Water => Hydrogen Ion + DG(20:0/18:1(11Z)/0:0) + cis-Vaccenic acid
TG(20:0/18:1(11Z)/18:2(9Z,12Z)) + Water => Hydrogen Ion + DG(20:0/18:1(11Z)/0:0) + Linoleic acid
TG(20:0/18:1(11Z)/18:3(6Z,9Z,12Z)) + Water => Hydrogen Ion + DG(20:0/18:1(11Z)/0:0) + γ-Linolenic acid
TG(20:0/18:1(11Z)/18:3(9Z,12Z,15Z)) + Water => Hydrogen Ion + DG(20:0/18:1(11Z)/0:0) + α-Linolenic acid
TG(20:0/18:1(11Z)/20:0) + Water => Hydrogen Ion + DG(20:0/18:1(11Z)/0:0) + Arachidic acid
TG(20:0/18:1(11Z)/20:1(11Z)) + Water => Hydrogen Ion + DG(20:0/18:1(11Z)/0:0) + 11Z-Eicosenoic acid
TG(20:0/18:1(11Z)/20:1(13Z)) + Water => Hydrogen Ion + DG(20:0/18:1(11Z)/0:0) + Paullinic acid
TG(20:0/18:1(11Z)/22:0) + Water => Hydrogen Ion + DG(20:0/18:1(11Z)/0:0) + Behenic acid
TG(20:0/18:1(11Z)/22:1(13Z)) + Water => Hydrogen Ion + DG(20:0/18:1(11Z)/0:0) + Erucic acid
TG(20:0/18:2(9Z,12Z)/16:0) + Water => Hydrogen Ion + DG(20:0/18:2(9Z,12Z)/0:0) + Palmitic acid
TG(20:0/18:2(9Z,12Z)/18:0) + Water => Hydrogen Ion + DG(20:0/18:2(9Z,12Z)/0:0) + Stearic acid
TG(20:0/18:2(9Z,12Z)/18:2(9Z,12Z)) + Water => Hydrogen Ion + DG(20:0/18:2(9Z,12Z)/0:0) + Linoleic acid
TG(20:0/18:2(9Z,12Z)/20:0) + Water => Hydrogen Ion + DG(20:0/18:2(9Z,12Z)/0:0) + Arachidic acid
TG(20:0/18:2(9Z,12Z)/22:0) + Water => Hydrogen Ion + DG(20:0/18:2(9Z,12Z)/0:0) + Behenic acid
TG(20:0/18:2(9Z,12Z)/22:1(13Z)) + Water => Hydrogen Ion + DG(20:0/18:2(9Z,12Z)/0:0) + Erucic acid
TG(20:0/18:3(6Z,9Z,12Z)/16:0) + Water => Hydrogen Ion + DG(20:0/18:3(6Z,9Z,12Z)/0:0) + Palmitic acid
TG(20:0/18:3(6Z,9Z,12Z)/18:0) + Water => Hydrogen Ion + DG(20:0/18:3(6Z,9Z,12Z)/0:0) + Stearic acid
TG(20:0/18:3(6Z,9Z,12Z)/18:2(9Z,12Z)) + Water => Hydrogen Ion + DG(20:0/18:3(6Z,9Z,12Z)/0:0) + Linoleic acid
TG(20:0/18:3(6Z,9Z,12Z)/18:3(6Z,9Z,12Z)) + Water => Hydrogen Ion + DG(20:0/18:3(6Z,9Z,12Z)/0:0) + γ-Linolenic acid
TG(20:0/18:3(6Z,9Z,12Z)/18:3(9Z,12Z,15Z)) + Water => Hydrogen Ion + DG(20:0/18:3(6Z,9Z,12Z)/0:0) + α-Linolenic acid
TG(20:0/18:3(6Z,9Z,12Z)/20:0) + Water => Hydrogen Ion + DG(20:0/18:3(6Z,9Z,12Z)/0:0) + Arachidic acid
TG(20:0/18:3(6Z,9Z,12Z)/22:0) + Water => Hydrogen Ion + DG(20:0/18:3(6Z,9Z,12Z)/0:0) + Behenic acid
TG(20:0/18:3(6Z,9Z,12Z)/22:1(13Z)) + Water => Hydrogen Ion + DG(20:0/18:3(6Z,9Z,12Z)/0:0) + Erucic acid
TG(20:0/18:3(9Z,12Z,15Z)/16:0) + Water => Hydrogen Ion + DG(20:0/18:3(9Z,12Z,15Z)/0:0) + Palmitic acid
TG(20:0/18:3(9Z,12Z,15Z)/18:0) + Water => Hydrogen Ion + DG(20:0/18:3(9Z,12Z,15Z)/0:0) + Stearic acid
TG(20:0/18:3(9Z,12Z,15Z)/18:2(9Z,12Z)) + Water => Hydrogen Ion + DG(20:0/18:3(9Z,12Z,15Z)/0:0) + Linoleic acid
TG(20:0/18:3(9Z,12Z,15Z)/18:3(6Z,9Z,12Z)) + Water => Hydrogen Ion + DG(20:0/18:3(9Z,12Z,15Z)/0:0) + γ-Linolenic acid
TG(20:0/18:3(9Z,12Z,15Z)/18:3(9Z,12Z,15Z)) + Water => Hydrogen Ion + DG(20:0/18:3(9Z,12Z,15Z)/0:0) + α-Linolenic acid
TG(20:0/18:3(9Z,12Z,15Z)/20:0) + Water => Hydrogen Ion + DG(20:0/18:3(9Z,12Z,15Z)/0:0) + Arachidic acid
TG(20:0/18:3(9Z,12Z,15Z)/22:0) + Water => Hydrogen Ion + DG(20:0/18:3(9Z,12Z,15Z)/0:0) + Behenic acid
TG(20:0/18:3(9Z,12Z,15Z)/22:1(13Z)) + Water => Hydrogen Ion + DG(20:0/18:3(9Z,12Z,15Z)/0:0) + Erucic acid
TG(20:0/20:0/16:0) + Water => Hydrogen Ion + DG(20:0/20:0/0:0) + Palmitic acid
TG(20:0/20:0/18:0) + Water => Hydrogen Ion + DG(20:0/20:0/0:0) + Stearic acid
TG(20:0/20:0/18:1(9Z)) + Water => Hydrogen Ion + DG(20:0/20:0/0:0) + Oleic acid
TG(20:0/20:0/18:1(11Z)) + Water => Hydrogen Ion + DG(20:0/20:0/0:0) + cis-Vaccenic acid
TG(20:0/20:0/18:2(9Z,12Z)) + Water => Hydrogen Ion + DG(20:0/20:0/0:0) + Linoleic acid
TG(20:0/20:0/18:3(6Z,9Z,12Z)) + Water => Hydrogen Ion + DG(20:0/20:0/0:0) + γ-Linolenic acid
TG(20:0/20:0/18:3(9Z,12Z,15Z)) + Water => Hydrogen Ion + DG(20:0/20:0/0:0) + α-Linolenic acid
TG(20:0/20:0/20:0) + Water => Hydrogen Ion + DG(20:0/20:0/0:0) + Arachidic acid
TG(20:0/20:0/20:1(11Z))[iso3] + Water => Hydrogen Ion + DG(20:0/20:0/0:0) + 11Z-Eicosenoic acid
TG(20:0/20:0/20:1(13Z)) + Water => Hydrogen Ion + DG(20:0/20:0/0:0) + Paullinic acid
TG(20:0/20:0/22:0) + Water => Hydrogen Ion + DG(20:0/20:0/0:0) + Behenic acid
TG(20:0/20:0/22:1(13Z)) + Water => Hydrogen Ion + DG(20:0/20:0/0:0) + Erucic acid
TG(20:0/20:1(11Z)/16:0) + Water => Hydrogen Ion + DG(20:0/20:1(11Z)/0:0) + Palmitic acid
TG(20:0/20:1(11Z)/18:0) + Water => Hydrogen Ion + DG(20:0/20:1(11Z)/0:0) + Stearic acid
TG(20:0/20:1(11Z)/18:1(9Z)) + Water => Hydrogen Ion + DG(20:0/20:1(11Z)/0:0) + Oleic acid
TG(20:0/20:1(11Z)/18:1(11Z)) + Water => Hydrogen Ion + DG(20:0/20:1(11Z)/0:0) + cis-Vaccenic acid
TG(20:0/20:1(11Z)/18:2(9Z,12Z)) + Water => Hydrogen Ion + DG(20:0/20:1(11Z)/0:0) + Linoleic acid
TG(20:0/20:1(11Z)/18:3(6Z,9Z,12Z)) + Water => Hydrogen Ion + DG(20:0/20:1(11Z)/0:0) + γ-Linolenic acid
TG(20:0/20:1(11Z)/18:3(9Z,12Z,15Z)) + Water => Hydrogen Ion + DG(20:0/20:1(11Z)/0:0) + α-Linolenic acid
TG(20:0/20:1(11Z)/20:0) + Water => Hydrogen Ion + DG(20:0/20:1(11Z)/0:0) + Arachidic acid
TG(20:0/20:1(11Z)/20:1(11Z))[iso3] + Water => Hydrogen Ion + DG(20:0/20:1(11Z)/0:0) + 11Z-Eicosenoic acid
TG(20:0/20:1(11Z)/20:1(13Z)) + Water => Hydrogen Ion + DG(20:0/20:1(11Z)/0:0) + Paullinic acid
TG(20:0/20:1(11Z)/22:0) + Water => Hydrogen Ion + DG(20:0/20:1(11Z)/0:0) + Behenic acid
TG(20:0/20:1(11Z)/22:1(13Z)) + Water => Hydrogen Ion + DG(20:0/20:1(11Z)/0:0) + Erucic acid
TG(20:0/20:1(13Z)/16:0) + Water => Hydrogen Ion + DG(20:0/20:1(13Z)/0:0) + Palmitic acid
TG(20:0/20:1(13Z)/18:0) + Water => Hydrogen Ion + DG(20:0/20:1(13Z)/0:0) + Stearic acid
TG(20:0/20:1(13Z)/18:1(9Z)) + Water => Hydrogen Ion + DG(20:0/20:1(13Z)/0:0) + Oleic acid
TG(20:0/20:1(13Z)/18:1(11Z)) + Water => Hydrogen Ion + DG(20:0/20:1(13Z)/0:0) + cis-Vaccenic acid
TG(20:0/20:1(13Z)/18:2(9Z,12Z)) + Water => Hydrogen Ion + DG(20:0/20:1(13Z)/0:0) + Linoleic acid
TG(20:0/20:1(13Z)/18:3(6Z,9Z,12Z)) + Water => Hydrogen Ion + DG(20:0/20:1(13Z)/0:0) + γ-Linolenic acid
TG(20:0/20:1(13Z)/18:3(9Z,12Z,15Z)) + Water => Hydrogen Ion + DG(20:0/20:1(13Z)/0:0) + α-Linolenic acid
TG(20:0/20:1(13Z)/20:0) + Water => Hydrogen Ion + DG(20:0/20:1(13Z)/0:0) + Arachidic acid
TG(20:0/20:1(13Z)/20:1(11Z)) + Water => Hydrogen Ion + DG(20:0/20:1(13Z)/0:0) + 11Z-Eicosenoic acid
TG(20:0/20:1(13Z)/20:1(13Z)) + Water => Hydrogen Ion + DG(20:0/20:1(13Z)/0:0) + Paullinic acid
TG(20:0/20:1(13Z)/22:0) + Water => Hydrogen Ion + DG(20:0/20:1(13Z)/0:0) + Behenic acid
TG(20:0/20:1(13Z)/22:1(13Z)) + Water => Hydrogen Ion + DG(20:0/20:1(13Z)/0:0) + Erucic acid
TG(20:0/22:0/16:0) + Water => Hydrogen Ion + DG(20:0/22:0/0:0) + Palmitic acid
TG(20:0/22:0/18:0) + Water => Hydrogen Ion + DG(20:0/22:0/0:0) + Stearic acid
TG(20:0/22:0/18:1(9Z)) + Water => Hydrogen Ion + DG(20:0/22:0/0:0) + Oleic acid
TG(20:0/22:0/18:1(11Z)) + Water => Hydrogen Ion + DG(20:0/22:0/0:0) + cis-Vaccenic acid
TG(20:0/22:0/18:2(9Z,12Z)) + Water => Hydrogen Ion + DG(20:0/22:0/0:0) + Linoleic acid
TG(20:0/22:0/18:3(6Z,9Z,12Z)) + Water => Hydrogen Ion + DG(20:0/22:0/0:0) + γ-Linolenic acid
TG(20:0/22:0/18:3(9Z,12Z,15Z)) + Water => Hydrogen Ion + DG(20:0/22:0/0:0) + α-Linolenic acid
TG(20:0/22:0/20:0) + Water => Hydrogen Ion + DG(20:0/22:0/0:0) + Arachidic acid
TG(20:0/22:0/20:1(11Z)) + Water => Hydrogen Ion + DG(20:0/22:0/0:0) + 11Z-Eicosenoic acid
TG(20:0/22:0/20:1(13Z)) + Water => Hydrogen Ion + DG(20:0/22:0/0:0) + Paullinic acid
TG(20:0/22:0/22:0) + Water => Hydrogen Ion + DG(20:0/22:0/0:0) + Behenic acid
TG(20:0/22:0/22:1(13Z)) + Water => Hydrogen Ion + DG(20:0/22:0/0:0) + Erucic acid
TG(20:0/22:1(13Z)/16:0) + Water => Hydrogen Ion + DG(20:0/22:1(13Z)/0:0) + Palmitic acid
TG(20:0/22:1(13Z)/18:0) + Water => Hydrogen Ion + DG(20:0/22:1(13Z)/0:0) + Stearic acid
TG(20:0/22:1(13Z)/18:1(9Z)) + Water => Hydrogen Ion + DG(20:0/22:1(13Z)/0:0) + Oleic acid
TG(20:0/22:1(13Z)/18:1(11Z)) + Water => Hydrogen Ion + DG(20:0/22:1(13Z)/0:0) + cis-Vaccenic acid
TG(20:0/22:1(13Z)/18:2(9Z,12Z)) + Water => Hydrogen Ion + DG(20:0/22:1(13Z)/0:0) + Linoleic acid
TG(20:0/22:1(13Z)/18:3(6Z,9Z,12Z)) + Water => Hydrogen Ion + DG(20:0/22:1(13Z)/0:0) + γ-Linolenic acid
TG(20:0/22:1(13Z)/18:3(9Z,12Z,15Z)) + Water => Hydrogen Ion + DG(20:0/22:1(13Z)/0:0) + α-Linolenic acid
TG(20:0/22:1(13Z)/20:0) + Water => Hydrogen Ion + DG(20:0/22:1(13Z)/0:0) + Arachidic acid
TG(20:0/22:1(13Z)/20:1(11Z)) + Water => Hydrogen Ion + DG(20:0/22:1(13Z)/0:0) + 11Z-Eicosenoic acid
TG(20:0/22:1(13Z)/20:1(13Z)) + Water => Hydrogen Ion + DG(20:0/22:1(13Z)/0:0) + Paullinic acid
TG(20:0/22:1(13Z)/22:0) + Water => Hydrogen Ion + DG(20:0/22:1(13Z)/0:0) + Behenic acid
TG(20:0/22:1(13Z)/22:1(13Z)) + Water => Hydrogen Ion + DG(20:0/22:1(13Z)/0:0) + Erucic acid
TG(20:1(11Z)/16:0/16:0) + Water => Hydrogen Ion + DG(20:1(11Z)/16:0/0:0) + Palmitic acid
TG(20:1(11Z)/16:0/18:0) + Water => Hydrogen Ion + DG(20:1(11Z)/16:0/0:0) + Stearic acid
TG(20:1(11Z)/16:0/18:1(9Z)) + Water => Hydrogen Ion + DG(20:1(11Z)/16:0/0:0) + Oleic acid
TG(20:1(11Z)/16:0/18:1(11Z)) + Water => Hydrogen Ion + DG(20:1(11Z)/16:0/0:0) + cis-Vaccenic acid
TG(20:1(11Z)/16:0/18:2(9Z,12Z)) + Water => Hydrogen Ion + DG(20:1(11Z)/16:0/0:0) + Linoleic acid
TG(20:1(11Z)/16:0/18:3(6Z,9Z,12Z)) + Water => Hydrogen Ion + DG(20:1(11Z)/16:0/0:0) + γ-Linolenic acid
TG(20:1(11Z)/16:0/18:3(9Z,12Z,15Z)) + Water => Hydrogen Ion + DG(20:1(11Z)/16:0/0:0) + α-Linolenic acid
TG(20:1(11Z)/16:0/20:0) + Water => Hydrogen Ion + DG(20:1(11Z)/16:0/0:0) + Arachidic acid
TG(20:1(11Z)/16:0/20:1(11Z)) + Water => Hydrogen Ion + DG(20:1(11Z)/16:0/0:0) + 11Z-Eicosenoic acid
TG(20:1(11Z)/16:0/20:1(13Z)) + Water => Hydrogen Ion + DG(20:1(11Z)/16:0/0:0) + Paullinic acid
TG(20:1(11Z)/16:0/22:0) + Water => Hydrogen Ion + DG(20:1(11Z)/16:0/0:0) + Behenic acid
TG(20:1(11Z)/16:0/22:1(13Z)) + Water => Hydrogen Ion + DG(20:1(11Z)/16:0/0:0) + Erucic acid
TG(20:1(11Z)/18:0/16:0) + Water => Hydrogen Ion + DG(20:1(11Z)/18:0/0:0) + Palmitic acid
TG(20:1(11Z)/18:0/18:0) + Water => Hydrogen Ion + DG(20:1(11Z)/18:0/0:0) + Stearic acid
TG(20:1(11Z)/18:0/18:1(9Z)) + Water => Hydrogen Ion + DG(20:1(11Z)/18:0/0:0) + Oleic acid
TG(20:1(11Z)/18:0/18:1(11Z)) + Water => Hydrogen Ion + DG(20:1(11Z)/18:0/0:0) + cis-Vaccenic acid
TG(20:1(11Z)/18:0/18:2(9Z,12Z)) + Water => Hydrogen Ion + DG(20:1(11Z)/18:0/0:0) + Linoleic acid
TG(20:1(11Z)/18:0/18:3(6Z,9Z,12Z)) + Water => Hydrogen Ion + DG(20:1(11Z)/18:0/0:0) + γ-Linolenic acid
TG(20:1(11Z)/18:0/18:3(9Z,12Z,15Z)) + Water => Hydrogen Ion + DG(20:1(11Z)/18:0/0:0) + α-Linolenic acid
TG(20:1(11Z)/18:0/20:0) + Water => Hydrogen Ion + DG(20:1(11Z)/18:0/0:0) + Arachidic acid
TG(20:1(11Z)/18:0/20:1(11Z)) + Water => Hydrogen Ion + DG(20:1(11Z)/18:0/0:0) + 11Z-Eicosenoic acid
TG(20:1(11Z)/18:0/20:1(13Z)) + Water => Hydrogen Ion + DG(20:1(11Z)/18:0/0:0) + Paullinic acid
TG(20:1(11Z)/18:0/22:0) + Water => Hydrogen Ion + DG(20:1(11Z)/18:0/0:0) + Behenic acid
TG(20:1(11Z)/18:0/22:1(13Z)) + Water => Hydrogen Ion + DG(20:1(11Z)/18:0/0:0) + Erucic acid
TG(20:1(11Z)/18:1(9Z)/16:0) + Water => Hydrogen Ion + DG(20:1(11Z)/18:1(9Z)/0:0) + Palmitic acid
TG(20:1(11Z)/18:1(9Z)/18:0) + Water => Hydrogen Ion + DG(20:1(11Z)/18:1(9Z)/0:0) + Stearic acid
TG(20:1(11Z)/18:1(9Z)/18:1(9Z)) + Water => Hydrogen Ion + DG(20:1(11Z)/18:1(9Z)/0:0) + Oleic acid
TG(20:1(11Z)/18:1(9Z)/18:1(11Z)) + Water => Hydrogen Ion + DG(20:1(11Z)/18:1(9Z)/0:0) + cis-Vaccenic acid
TG(20:1(11Z)/18:1(9Z)/18:2(9Z,12Z)) + Water => Hydrogen Ion + DG(20:1(11Z)/18:1(9Z)/0:0) + Linoleic acid
TG(20:1(11Z)/18:1(9Z)/18:3(6Z,9Z,12Z)) + Water => Hydrogen Ion + DG(20:1(11Z)/18:1(9Z)/0:0) + γ-Linolenic acid
TG(20:1(11Z)/18:1(9Z)/18:3(9Z,12Z,15Z)) + Water => Hydrogen Ion + DG(20:1(11Z)/18:1(9Z)/0:0) + α-Linolenic acid
TG(20:1(11Z)/18:1(9Z)/20:0) + Water => Hydrogen Ion + DG(20:1(11Z)/18:1(9Z)/0:0) + Arachidic acid
TG(20:1(11Z)/18:1(9Z)/22:0) + Water => Hydrogen Ion + DG(20:1(11Z)/18:1(9Z)/0:0) + Behenic acid
TG(20:1(11Z)/18:1(9Z)/22:1(13Z)) + Water => Hydrogen Ion + DG(20:1(11Z)/18:1(9Z)/0:0) + Erucic acid
TG(20:1(11Z)/18:1(11Z)/16:0) + Water => Hydrogen Ion + DG(20:1(11Z)/18:1(11Z)/0:0) + Palmitic acid
TG(20:1(11Z)/18:1(11Z)/18:0) + Water => Hydrogen Ion + DG(20:1(11Z)/18:1(11Z)/0:0) + Stearic acid
TG(20:1(11Z)/18:1(11Z)/18:1(9Z)) + Water => Hydrogen Ion + DG(20:1(11Z)/18:1(11Z)/0:0) + Oleic acid
TG(20:1(11Z)/18:1(11Z)/18:1(11Z)) + Water => Hydrogen Ion + DG(20:1(11Z)/18:1(11Z)/0:0) + cis-Vaccenic acid
TG(20:1(11Z)/18:1(11Z)/18:2(9Z,12Z)) + Water => Hydrogen Ion + DG(20:1(11Z)/18:1(11Z)/0:0) + Linoleic acid
TG(20:1(11Z)/18:1(11Z)/18:3(6Z,9Z,12Z)) + Water => Hydrogen Ion + DG(20:1(11Z)/18:1(11Z)/0:0) + γ-Linolenic acid
TG(20:1(11Z)/18:1(11Z)/18:3(9Z,12Z,15Z)) + Water => Hydrogen Ion + DG(20:1(11Z)/18:1(11Z)/0:0) + α-Linolenic acid
TG(20:1(11Z)/18:1(11Z)/20:0) + Water => Hydrogen Ion + DG(20:1(11Z)/18:1(11Z)/0:0) + Arachidic acid
TG(20:1(11Z)/18:1(11Z)/22:0) + Water => Hydrogen Ion + DG(20:1(11Z)/18:1(11Z)/0:0) + Behenic acid
TG(20:1(11Z)/18:1(11Z)/22:1(13Z)) + Water => Hydrogen Ion + DG(20:1(11Z)/18:1(11Z)/0:0) + Erucic acid
TG(20:1(11Z)/18:2(9Z,12Z)/16:0) + Water => Hydrogen Ion + DG(20:1(11Z)/18:2(9Z,12Z)/0:0) + Palmitic acid
TG(20:1(11Z)/18:2(9Z,12Z)/18:0) + Water => Hydrogen Ion + DG(20:1(11Z)/18:2(9Z,12Z)/0:0) + Stearic acid
TG(20:1(11Z)/18:2(9Z,12Z)/18:1(9Z)) + Water => Hydrogen Ion + DG(20:1(11Z)/18:2(9Z,12Z)/0:0) + Oleic acid
TG(20:1(11Z)/18:2(9Z,12Z)/18:1(11Z)) + Water => Hydrogen Ion + DG(20:1(11Z)/18:2(9Z,12Z)/0:0) + cis-Vaccenic acid
TG(20:1(11Z)/18:2(9Z,12Z)/18:2(9Z,12Z)) + Water => Hydrogen Ion + DG(20:1(11Z)/18:2(9Z,12Z)/0:0) + Linoleic acid
TG(20:1(11Z)/18:2(9Z,12Z)/20:0) + Water => Hydrogen Ion + DG(20:1(11Z)/18:2(9Z,12Z)/0:0) + Arachidic acid
TG(20:1(11Z)/18:2(9Z,12Z)/20:1(11Z)) + Water => Hydrogen Ion + DG(20:1(11Z)/18:2(9Z,12Z)/0:0) + 11Z-Eicosenoic acid
TG(20:1(11Z)/18:2(9Z,12Z)/20:1(13Z)) + Water => Hydrogen Ion + DG(20:1(11Z)/18:2(9Z,12Z)/0:0) + Paullinic acid
TG(20:1(11Z)/18:2(9Z,12Z)/22:0) + Water => Hydrogen Ion + DG(20:1(11Z)/18:2(9Z,12Z)/0:0) + Behenic acid
TG(20:1(11Z)/18:2(9Z,12Z)/22:1(13Z)) + Water => Hydrogen Ion + DG(20:1(11Z)/18:2(9Z,12Z)/0:0) + Erucic acid
TG(20:1(11Z)/18:3(6Z,9Z,12Z)/16:0) + Water => Hydrogen Ion + DG(20:1(11Z)/18:3(6Z,9Z,12Z)/0:0) + Palmitic acid
TG(20:1(11Z)/18:3(6Z,9Z,12Z)/18:0) + Water => Hydrogen Ion + DG(20:1(11Z)/18:3(6Z,9Z,12Z)/0:0) + Stearic acid
TG(20:1(11Z)/18:3(6Z,9Z,12Z)/18:2(9Z,12Z)) + Water => Hydrogen Ion + DG(20:1(11Z)/18:3(6Z,9Z,12Z)/0:0) + Linoleic acid
TG(20:1(11Z)/18:3(6Z,9Z,12Z)/18:3(6Z,9Z,12Z)) + Water => Hydrogen Ion + DG(20:1(11Z)/18:3(6Z,9Z,12Z)/0:0) + γ-Linolenic acid
TG(20:1(11Z)/18:3(6Z,9Z,12Z)/18:3(9Z,12Z,15Z)) + Water => Hydrogen Ion + DG(20:1(11Z)/18:3(6Z,9Z,12Z)/0:0) + α-Linolenic acid
TG(20:1(11Z)/18:3(6Z,9Z,12Z)/20:0) + Water => Hydrogen Ion + DG(20:1(11Z)/18:3(6Z,9Z,12Z)/0:0) + Arachidic acid
TG(20:1(11Z)/18:3(6Z,9Z,12Z)/20:1(11Z)) + Water => Hydrogen Ion + DG(20:1(11Z)/18:3(6Z,9Z,12Z)/0:0) + 11Z-Eicosenoic acid
TG(20:1(11Z)/18:3(6Z,9Z,12Z)/20:1(13Z)) + Water => Hydrogen Ion + DG(20:1(11Z)/18:3(6Z,9Z,12Z)/0:0) + Paullinic acid
TG(20:1(11Z)/18:3(6Z,9Z,12Z)/22:0) + Water => Hydrogen Ion + DG(20:1(11Z)/18:3(6Z,9Z,12Z)/0:0) + Behenic acid
TG(20:1(11Z)/18:3(6Z,9Z,12Z)/22:1(13Z)) + Water => Hydrogen Ion + DG(20:1(11Z)/18:3(6Z,9Z,12Z)/0:0) + Erucic acid
TG(20:1(11Z)/18:3(9Z,12Z,15Z)/16:0) + Water => Hydrogen Ion + DG(20:1(11Z)/18:3(9Z,12Z,15Z)/0:0) + Palmitic acid
TG(20:1(11Z)/18:3(9Z,12Z,15Z)/18:0) + Water => Hydrogen Ion + DG(20:1(11Z)/18:3(9Z,12Z,15Z)/0:0) + Stearic acid
TG(20:1(11Z)/18:3(9Z,12Z,15Z)/18:2(9Z,12Z)) + Water => Hydrogen Ion + DG(20:1(11Z)/18:3(9Z,12Z,15Z)/0:0) + Linoleic acid
TG(20:1(11Z)/18:3(9Z,12Z,15Z)/18:3(6Z,9Z,12Z)) + Water => Hydrogen Ion + DG(20:1(11Z)/18:3(9Z,12Z,15Z)/0:0) + γ-Linolenic acid
TG(20:1(11Z)/18:3(9Z,12Z,15Z)/18:3(9Z,12Z,15Z)) + Water => Hydrogen Ion + DG(20:1(11Z)/18:3(9Z,12Z,15Z)/0:0) + α-Linolenic acid
TG(20:1(11Z)/18:3(9Z,12Z,15Z)/20:0) + Water => Hydrogen Ion + DG(20:1(11Z)/18:3(9Z,12Z,15Z)/0:0) + Arachidic acid
TG(20:1(11Z)/18:3(9Z,12Z,15Z)/20:1(11Z)) + Water => Hydrogen Ion + DG(20:1(11Z)/18:3(9Z,12Z,15Z)/0:0) + 11Z-Eicosenoic acid
TG(20:1(11Z)/18:3(9Z,12Z,15Z)/20:1(13Z)) + Water => Hydrogen Ion + DG(20:1(11Z)/18:3(9Z,12Z,15Z)/0:0) + Paullinic acid
TG(20:1(11Z)/18:3(9Z,12Z,15Z)/22:0) + Water => Hydrogen Ion + DG(20:1(11Z)/18:3(9Z,12Z,15Z)/0:0) + Behenic acid
TG(20:1(11Z)/18:3(9Z,12Z,15Z)/22:1(13Z)) + Water => Hydrogen Ion + DG(20:1(11Z)/18:3(9Z,12Z,15Z)/0:0) + Erucic acid
TG(20:1(11Z)/20:0/16:0) + Water => Hydrogen Ion + DG(20:1(11Z)/20:0/0:0) + Palmitic acid
TG(20:1(11Z)/20:0/18:0) + Water => Hydrogen Ion + DG(20:1(11Z)/20:0/0:0) + Stearic acid
TG(20:1(11Z)/20:0/18:1(9Z)) + Water => Hydrogen Ion + DG(20:1(11Z)/20:0/0:0) + Oleic acid
TG(20:1(11Z)/20:0/18:1(11Z)) + Water => Hydrogen Ion + DG(20:1(11Z)/20:0/0:0) + cis-Vaccenic acid
TG(20:1(11Z)/20:0/18:2(9Z,12Z)) + Water => Hydrogen Ion + DG(20:1(11Z)/20:0/0:0) + Linoleic acid
TG(20:1(11Z)/20:0/18:3(6Z,9Z,12Z)) + Water => Hydrogen Ion + DG(20:1(11Z)/20:0/0:0) + γ-Linolenic acid
TG(20:1(11Z)/20:0/18:3(9Z,12Z,15Z)) + Water => Hydrogen Ion + DG(20:1(11Z)/20:0/0:0) + α-Linolenic acid
TG(20:1(11Z)/20:0/20:0) + Water => Hydrogen Ion + DG(20:1(11Z)/20:0/0:0) + Arachidic acid
TG(20:1(11Z)/20:0/20:1(11Z)) + Water => Hydrogen Ion + DG(20:1(11Z)/20:0/0:0) + 11Z-Eicosenoic acid
TG(20:1(11Z)/20:0/20:1(13Z)) + Water => Hydrogen Ion + DG(20:1(11Z)/20:0/0:0) + Paullinic acid
TG(20:1(11Z)/20:0/22:0) + Water => Hydrogen Ion + DG(20:1(11Z)/20:0/0:0) + Behenic acid
TG(20:1(11Z)/20:0/22:1(13Z)) + Water => Hydrogen Ion + DG(20:1(11Z)/20:0/0:0) + Erucic acid
TG(20:1(11Z)/20:1(11Z)/16:0) + Water => Hydrogen Ion + DG(20:1(11Z)/20:1(11Z)/0:0) + Palmitic acid
TG(20:1(11Z)/20:1(11Z)/18:0) + Water => Hydrogen Ion + DG(20:1(11Z)/20:1(11Z)/0:0) + Stearic acid
TG(20:1(11Z)/20:1(11Z)/18:1(9Z)) + Water => Hydrogen Ion + DG(20:1(11Z)/20:1(11Z)/0:0) + Oleic acid
TG(20:1(11Z)/20:1(11Z)/18:1(11Z)) + Water => Hydrogen Ion + DG(20:1(11Z)/20:1(11Z)/0:0) + cis-Vaccenic acid
TG(20:1(11Z)/20:1(11Z)/20:0) + Water => Hydrogen Ion + DG(20:1(11Z)/20:1(11Z)/0:0) + Arachidic acid
TG(20:1(11Z)/20:1(11Z)/20:1(11Z)) + Water => Hydrogen Ion + DG(20:1(11Z)/20:1(11Z)/0:0) + 11Z-Eicosenoic acid
TG(20:1(11Z)/20:1(11Z)/20:1(13Z)) + Water => Hydrogen Ion + DG(20:1(11Z)/20:1(11Z)/0:0) + Paullinic acid
TG(20:1(11Z)/20:1(11Z)/22:0) + Water => Hydrogen Ion + DG(20:1(11Z)/20:1(11Z)/0:0) + Behenic acid
TG(20:1(11Z)/20:1(11Z)/22:1(13Z)) + Water => Hydrogen Ion + DG(20:1(11Z)/20:1(11Z)/0:0) + Erucic acid
TG(20:1(11Z)/20:1(13Z)/16:0) + Water => Hydrogen Ion + DG(20:1(11Z)/20:1(13Z)/0:0) + Palmitic acid
TG(20:1(11Z)/20:1(13Z)/18:0) + Water => Hydrogen Ion + DG(20:1(11Z)/20:1(13Z)/0:0) + Stearic acid
TG(20:1(11Z)/20:1(13Z)/18:1(9Z)) + Water => Hydrogen Ion + DG(20:1(11Z)/20:1(13Z)/0:0) + Oleic acid
TG(20:1(11Z)/20:1(13Z)/18:1(11Z)) + Water => Hydrogen Ion + DG(20:1(11Z)/20:1(13Z)/0:0) + cis-Vaccenic acid
TG(20:1(11Z)/20:1(13Z)/20:0) + Water => Hydrogen Ion + DG(20:1(11Z)/20:1(13Z)/0:0) + Arachidic acid
TG(20:1(11Z)/20:1(13Z)/20:1(11Z)) + Water => Hydrogen Ion + DG(20:1(11Z)/20:1(13Z)/0:0) + 11Z-Eicosenoic acid
TG(20:1(11Z)/20:1(13Z)/20:1(13Z)) + Water => Hydrogen Ion + DG(20:1(11Z)/20:1(13Z)/0:0) + Paullinic acid

Enzyme or complex: Triacylglycerol lipase (SDP1, UniProt Q9LZA6) (part 6 of 8)